Transport reactions in Homo sapiens (part 9 of 20)
Subsystem of blankName (saracardoso/Metabolic_Models), a genome-scale metabolic model of Homo sapiens. It holds 4034 reactions and 586 genes.

- glutathionyl-leukotriene C4 [cytosol] + HCO3- [cytosol] + prostaglandin G2 [extracellular] → glutathionyl-leukotriene C4 [extracellular] + HCO3- [extracellular] + prostaglandin G2 [cytosol]. MAR06205, encoded by SLCO1B1. PMID 14579113, 11076396. Closed in the default model.
- prostaglandin G2 [cytosol] → prostaglandin G2 [extracellular]. MAR06272, encoded by SLC22A10. PMID 12883891, 12856180, 11023036, 1554704, 18021224, 4553030, 793184, 8725559, 8781017, 12739169. Closed in the default model.
- HCO3- [cytosol] + prostaglandin G2 [extracellular] + S-glutathionyl-2-4-dinitrobenzene [cytosol] → HCO3- [extracellular] + prostaglandin G2 [cytosol] + S-glutathionyl-2-4-dinitrobenzene [extracellular]. MAR06206, encoded by SLCO1B1. PMID 14579113, 11076396. Closed in the default model.
- prostaglandin G2 [cytosol] → prostaglandin G2 [endoplasmic reticulum]. MAR01306, no gene assigned. Closed in the default model.
- HCO3- [cytosol] + prostaglandin G2 [extracellular] + S-glutathionyl-ethacrynic acid [cytosol] → HCO3- [extracellular] + prostaglandin G2 [cytosol] + S-glutathionyl-ethacrynic acid [extracellular]. MAR06207, encoded by SLCO1B1. PMID 14579113, 11076396. Closed in the default model.
- GSH [cytosol] + HCO3- [cytosol] + prostaglandin G2 [extracellular] → GSH [extracellular] + HCO3- [extracellular] + prostaglandin G2 [cytosol]. MAR06238, encoded by SLCO2A1. PMID 11076394, 11076396, 14579113. Closed in the default model.
- glutathionyl-leukotriene C4 [cytosol] + HCO3- [cytosol] + prostaglandin H2 [extracellular] → glutathionyl-leukotriene C4 [extracellular] + HCO3- [extracellular] + prostaglandin H2 [cytosol]. MAR06208, encoded by SLCO1B1. PMID 14579113, 11076396. Closed in the default model.
- prostaglandin H2 [cytosol] → prostaglandin H2 [extracellular]. MAR06273, encoded by SLC22A10. PMID 12883891, 12856180, 11023036, 1554704, 18021224, 4553030, 793184, 8725559, 8781017, 12739169. Closed in the default model.
- HCO3- [cytosol] + prostaglandin H2 [extracellular] + S-glutathionyl-2-4-dinitrobenzene [cytosol] → HCO3- [extracellular] + prostaglandin H2 [cytosol] + S-glutathionyl-2-4-dinitrobenzene [extracellular]. MAR06209, encoded by SLCO1B1. PMID 14579113, 11076396. Closed in the default model.
- prostaglandin H2 [cytosol] → prostaglandin H2 [endoplasmic reticulum]. MAR01311, no gene assigned. Closed in the default model.
- HCO3- [cytosol] + prostaglandin H2 [extracellular] + S-glutathionyl-ethacrynic acid [cytosol] → HCO3- [extracellular] + prostaglandin H2 [cytosol] + S-glutathionyl-ethacrynic acid [extracellular]. MAR06210, encoded by SLCO1B1. PMID 14579113, 11076396. Closed in the default model.
- GSH [cytosol] + HCO3- [cytosol] + prostaglandin H2 [extracellular] → GSH [extracellular] + HCO3- [extracellular] + prostaglandin H2 [cytosol]. MAR06239, encoded by SLCO2A1. PMID 11076394, 11076396, 14579113. Closed in the default model.
- HCO3- [cytosol] + prostaglandin H2 [extracellular] → HCO3- [extracellular] + prostaglandin H2 [cytosol]. MAR08936, encoded by SLCO2A1. Closed in the default model.
- glutathionyl-leukotriene C4 [cytosol] + HCO3- [cytosol] + prostaglandin I2 [extracellular] → glutathionyl-leukotriene C4 [extracellular] + HCO3- [extracellular] + prostaglandin I2 [cytosol]. MAR06211, encoded by SLCO1B1. PMID 14579113, 11076396. Closed in the default model.
- prostaglandin I2 [cytosol] → prostaglandin I2 [extracellular]. MAR06274, encoded by SLC22A10. PMID 12883891, 12856180, 11023036, 1554704, 18021224, 4553030, 793184, 8725559, 8781017, 12739169. Closed in the default model.
- HCO3- [cytosol] + prostaglandin I2 [extracellular] + S-glutathionyl-2-4-dinitrobenzene [cytosol] → HCO3- [extracellular] + prostaglandin I2 [cytosol] + S-glutathionyl-2-4-dinitrobenzene [extracellular]. MAR06212, encoded by SLCO1B1. PMID 14579113, 11076396. Closed in the default model.
- prostaglandin I2 [cytosol] → prostaglandin I2 [endoplasmic reticulum]. MAR01309, no gene assigned. Closed in the default model.
- prostaglandin I2 → 15-Keto-Prostaglandin F2A in the cytosol. Formation of Prostaglandin I2, no gene assigned. PMID 21962087. Closed in the default model.
- HCO3- [cytosol] + prostaglandin I2 [extracellular] + S-glutathionyl-ethacrynic acid [cytosol] → HCO3- [extracellular] + prostaglandin I2 [cytosol] + S-glutathionyl-ethacrynic acid [extracellular]. MAR06213, encoded by SLCO1B1. PMID 14579113, 11076396. Closed in the default model.
- GSH [cytosol] + HCO3- [cytosol] + prostaglandin I2 [extracellular] → GSH [extracellular] + HCO3- [extracellular] + prostaglandin I2 [cytosol]. MAR06240, encoded by SLCO2A1. PMID 11076394, 11076396, 14579113. Closed in the default model.
- HCO3- [cytosol] + prostaglandin I2 [extracellular] → HCO3- [extracellular] + prostaglandin I2 [cytosol]. MAR08937, no gene assigned. Closed in the default model.
- glutathionyl-leukotriene C4 [cytosol] + HCO3- [cytosol] + Chenodeoxycholate [extracellular] → glutathionyl-leukotriene C4 [extracellular] + HCO3- [extracellular] + Chenodeoxycholate [cytosol]. Resistance-Nodulation-Cell Division (Rnd) Tcdb:2.A.60.1.14, encoded by SLCO1A2. PMID 11076394, 11076396, 14579113. Closed in the default model.
- ATP [cytosol] + H2O [cytosol] + Chenodeoxycholate [cytosol] → ADP [cytosol] + H+ [cytosol] + Pi [cytosol] + Chenodeoxycholate [extracellular]. ATP-Binding Cassette (ABC) Tcdb:3.A.1.208.2, encoded by ABCC2. PMID 14716480, 15209530, 15297262. Closed in the default model.
- 2 Na+ [extracellular] + Chenodeoxycholate [extracellular] → 2 Na+ [cytosol] + Chenodeoxycholate [cytosol]. Glycoside-Pentoside-Hexuronide (Gph):Cation Symporter Tcdb:2.A.28.1.1, encoded by SLC10A1. PMID 11076396, 11819755, 17404808, 6384004.
- Chenodeoxycholate [cytosol] → Chenodeoxycholate [endoplasmic reticulum]. Facilitated Diffusion, no gene assigned. PMID 15975683. Closed in the default model.
- PAPS + Chenodeoxycholate → H+ + PAP + sulfochenodeoxycholate in the cytosol. Formation of Sulfochenodeoxycholate, encoded by SULT2A1. PMID 19131563, 16949895.
- HCO3- [cytosol] + S-glutathionyl-2-4-dinitrobenzene [cytosol] + Chenodeoxycholate [extracellular] → HCO3- [extracellular] + S-glutathionyl-2-4-dinitrobenzene [extracellular] + Chenodeoxycholate [cytosol]. Resistance-Nodulation-Cell Division (Rnd) Tcdb:2.A.60.1.14, encoded by SLCO1A2. PMID 11076394, 11076396, 14579113. Closed in the default model.
- HCO3- [cytosol] + S-glutathionyl-ethacrynic acid [cytosol] + Chenodeoxycholate [extracellular] → HCO3- [extracellular] + S-glutathionyl-ethacrynic acid [extracellular] + Chenodeoxycholate [cytosol]. Resistance-Nodulation-Cell Division (Rnd) Tcdb:2.A.60.1.14, encoded by SLCO1A2. PMID 11076394, 11076396, 14579113. Closed in the default model.
- glutathionyl-leukotriene C4 [cytosol] + HCO3- [cytosol] + 10-HETE [extracellular] → 10-HETE [cytosol] + glutathionyl-leukotriene C4 [extracellular] + HCO3- [extracellular]. Resistance-Nodulation-Cell Division (Rnd) Tcdb:2.A.60.1.5, encoded by SLCO1B1. PMID 11076396, 14579113. Closed in the default model.
- 10-HETE [extracellular] ⇌ 10-HETE [cytosol]. Organic Anion Transporter 5 Utilized Transport, encoded by SLC22A10. PMID 11023036, 12739169, 12856180, 12883891, 1554704, 18021224, 4553030, 793184, 8725559, 8781017.
- 10-HETE [cytosol] + ATP [cytosol] + H2O [cytosol] → ADP [cytosol] + H+ [cytosol] + Pi [cytosol] + 10-HETE [extracellular]. Transport of W-Hydroxyl Arachidonic Acid, Active Transport, no gene assigned. PMID 24653705, 9831619, 5555776, 23104810. Closed in the default model.
- HCO3- [cytosol] + S-glutathionyl-2-4-dinitrobenzene [cytosol] + 10-HETE [extracellular] → 10-HETE [cytosol] + HCO3- [extracellular] + S-glutathionyl-2-4-dinitrobenzene [extracellular]. Resistance-Nodulation-Cell Division (Rnd) Tcdb:2.A.60.1.5, encoded by SLCO1B1. PMID 11076396, 14579113. Closed in the default model.
- 10-HETE [cytosol] → 10-HETE [extracellular]. Transport of W-Hydroxyl Arachidonic Acid, Diffusion, no gene assigned. Closed in the default model.
- HCO3- [cytosol] + S-glutathionyl-ethacrynic acid [cytosol] + 10-HETE [extracellular] → 10-HETE [cytosol] + HCO3- [extracellular] + S-glutathionyl-ethacrynic acid [extracellular]. Resistance-Nodulation-Cell Division (Rnd) Tcdb:2.A.60.1.5, encoded by SLCO1B1. PMID 11076396, 14579113. Closed in the default model.
- GSH [cytosol] + HCO3- [cytosol] + 10-HETE [extracellular] → 10-HETE [cytosol] + GSH [extracellular] + HCO3- [extracellular]. Resistance-Nodulation-Cell Division (Rnd) Tcdb:2.A.60.1.2, encoded by SLCO2A1. PMID 11076394, 11076396, 14579113. Closed in the default model.
- malate [cytosol] + Pi [mitochondria] → malate [mitochondria] + Pi [cytosol]. MAR04865, encoded by SLC25A10. PMID 14598172, 10585886, 4424886, 4441366, 5099217, 8329439. Closed in the default model.
- malate [cytosol] + sulfate [mitochondria] → malate [mitochondria] + sulfate [cytosol]. MAR04867, encoded by SLC25A10. PMID 14598172, 10585886, 4424886, 4441366, 5099217, 8329439. Closed in the default model.
- malate [cytosol] + sulfite [mitochondria] → malate [mitochondria] + sulfite [cytosol]. MAR04868, encoded by SLC25A10. PMID 14598172, 10585886, 4424886, 4441366, 5099217, 8329439. Closed in the default model.
- malate [extracellular] ⇌ malate [cytosol]. Transport of L-Malate, no gene assigned.
- fumarate [cytosol] + succinate [mitochondria] → fumarate [mitochondria] + succinate [cytosol]. MAR04854, encoded by SLC25A10. PMID 14598172, 17173541, 18406340, 10585886, 4424886, 4441366, 5099217, 8329439. Closed in the default model.
- Pi [mitochondria] + succinate [cytosol] → Pi [cytosol] + succinate [mitochondria]. MAR04862, encoded by SLC25A10. PMID 14598172, 10585886, 4424886, 4441366, 5099217, 8329439. Closed in the default model.
- succinate [cytosol] + sulfate [mitochondria] → succinate [mitochondria] + sulfate [cytosol]. MAR04863, encoded by SLC25A10. PMID 14598172, 10585886, 4424886, 4441366, 5099217, 8329439. Closed in the default model.
- succinate [cytosol] + sulfite [mitochondria] → succinate [mitochondria] + sulfite [cytosol]. MAR04864, encoded by SLC25A10. PMID 14598172, 10585886, 4424886, 4441366, 5099217, 8329439. Closed in the default model.
- succinate [cytosol] ⇌ succinate [peroxisome]. MAR06987, no gene assigned.
- L-2-aminoadipate [extracellular] ⇌ L-2-aminoadipate [cytosol]. Transport of L-2-Aminoadipate, no gene assigned.
- acetoacetate [cytosol] + H+ [cytosol] → acetoacetate [mitochondria] + H+ [mitochondria]. MAR04977, encoded by SLC16A1. PMID 12739169, 18305372.
- acetoacetate [cytosol] → acetoacetate [peroxisome]. Acetoacetate Intracellular Transport Unknown Mechanism (EC 2.3.1.16), no gene assigned. Closed in the default model.
- Na+ [extracellular] + pyruvate [extracellular] → Na+ [cytosol] + pyruvate [cytosol]. Pyruvate Transport by Smct1, encoded by SLC5A8. Closed in the default model.
- (R)-3-hydroxybutanoate [cytosol] + H+ [cytosol] → (R)-3-hydroxybutanoate [mitochondria] + H+ [mitochondria]. MAR05016, encoded by SLC16A1. PMID 12739169, 18305372.
- (R)-3-hydroxybutanoate [mitochondria] + H+ [inner mitochondria] → (R)-3-hydroxybutanoate [cytosol] + H+ [mitochondria]. MAR05015, no gene assigned.
- ATP [cytosol] + GSH [cytosol] + H2O [cytosol] → ADP [cytosol] + GSH [extracellular] + H+ [cytosol] + Pi [cytosol]. MAR05442, encoded by ABCC5.
- GSH [cytosol] + HCO3- [cytosol] + prostaglandin D2 [extracellular] → GSH [extracellular] + HCO3- [extracellular] + prostaglandin D2 [cytosol]. MAR06231, encoded by SLCO2A1. PMID 11076394, 11076396, 14579113. Closed in the default model.
- GSH [cytosol] + HCO3- [cytosol] + prostaglandin F2alpha [extracellular] → GSH [extracellular] + HCO3- [extracellular] + prostaglandin F2alpha [cytosol]. MAR06236, encoded by SLCO2A1. PMID 11076394, 11076396, 14579113. Closed in the default model.
- GSH [cytosol] + Pi [mitochondria] → GSH [mitochondria] + Pi [cytosol]. MAR04940, encoded by SLC25A10. PMID 15845418, 16600197, 9639574. Closed in the default model.
- GSH [cytosol] → GSH [peroxisome]. MAR09014, no gene assigned.
- GSH [cytosol] ⇌ GSH [endoplasmic reticulum]. MAR01035, no gene assigned.
- GSH [cytosol] → GSH [extracellular]. Utilized Transport (EC 1.8.1.9), no gene assigned. PMID 15845416. Closed in the default model.
- cholate [extracellular] + 2 Na+ [extracellular] → cholate [cytosol] + 2 Na+ [cytosol]. MAR08660, encoded by SLC10A1 or SLC10A2. Closed in the default model.
- cholate [mitochondria] → cholate [cytosol]. MAR01666 (EC 6.2.1.7), encoded by SLC27A5 or SLC27A2. PMID 12543708.
- 5beta-cholestane-3alpha,7alpha-diol [cytosol] → 5beta-cholestane-3alpha,7alpha-diol [mitochondria]. MAR01679, no gene assigned. PMID 12543708. Closed in the default model.
- 3alpha,7alpha-dihydroxy-5beta-cholestanate [cytosol] → 3alpha,7alpha-dihydroxy-5beta-cholestanate [mitochondria]. MAR01694 (EC 2.3.1.176, 2.3.1.16), encoded by ACAA1 or HADHB or MYO5B or ACAA2. PMID 12543708. Closed in the default model.
- 3alpha,7alpha-dihydroxy-5beta-cholestanate [mitochondria] → 3alpha,7alpha-dihydroxy-5beta-cholestanate [peroxisome]. Lipid, Flip-Flop Intracellular Transport (EC 4.1.1.34), no gene assigned. PMID 12840657. Closed in the default model.
- 3alpha,7alpha-dihydroxy-5beta-cholestanate [cytosol] ⇌ 3alpha,7alpha-dihydroxy-5beta-cholestanate [endoplasmic reticulum]. MAR01695, no gene assigned. PMID 12543708.
- 3alpha,7alpha-dihydroxy-5beta-cholestanate [cytosol] + ATP [cytosol] + H2O [cytosol] → 3alpha,7alpha-dihydroxy-5beta-cholestanate [peroxisome] + ADP [cytosol] + H+ [cytosol] + Pi [cytosol]. MAR01696, encoded by ABCD3. PMID 17173541.
- 25(R)DHCA-CoA [cytosol] ⇌ 25(R)DHCA-CoA [peroxisome]. MAR01701, no gene assigned. PMID 12543708.
- 25(R)DHCA-CoA [endoplasmic reticulum] + 2 ATP [endoplasmic reticulum] + 2 H2O [endoplasmic reticulum] → 25(R)DHCA-CoA [peroxisome] + 2 ADP [endoplasmic reticulum] + 2 H+ [endoplasmic reticulum] + 2 Pi [endoplasmic reticulum]. MAR01702, no gene assigned. PMID 12543708, 17034878. Closed in the default model.
- chenodeoxycholoyl-CoA [cytosol] ⇌ chenodeoxycholoyl-CoA [peroxisome]. MAR01717, no gene assigned. PMID 10884298, 6469982.
- chenodeoxycholoyl-CoA [cytosol] ⇌ chenodeoxycholoyl-CoA [endoplasmic reticulum]. MAR01725, no gene assigned. PMID 10884298, 6469982.
- 5beta-cholestan-3alpha,7alpha,12alpha,24(S)-tetrol [cytosol] → 5beta-cholestan-3alpha,7alpha,12alpha,24(S)-tetrol [mitochondria]. MAR01744, no gene assigned. PMID 12543708.
- 5beta-cholestan-3alpha,7alpha,24(S)-triol [cytosol] → 5beta-cholestan-3alpha,7alpha,24(S)-triol [mitochondria]. MAR01745, no gene assigned. PMID 12543708.
- tetraHCA [mitochondria] → tetraHCA [cytosol]. MAR01752, no gene assigned. PMID 12543708.
- 3,7,24THCA [mitochondria] → 3,7,24THCA [cytosol]. MAR01753, no gene assigned. PMID 12543708.
- 25(R)TetraHCA-CoA [cytosol] → 25(R)TetraHCA-CoA [peroxisome]. MAR01758, no gene assigned. PMID 12543708.
- 3,7,24THCA-CoA [cytosol] → 3,7,24THCA-CoA [peroxisome]. MAR01759, no gene assigned. PMID 12543708.
- 27-hydroxycholesterol [cytosol] → 27-hydroxycholesterol [mitochondria]. MAR01764, no gene assigned. Closed in the default model.
- 5beta-cholestane-3alpha,7alpha,12alpha,26-tetrol [cytosol] → 5beta-cholestane-3alpha,7alpha,12alpha,26-tetrol [mitochondria]. MAR01772, no gene assigned. PMID 12543708. Closed in the default model.
- 5beta-cholestane-3alpha,7alpha,26-triol [cytosol] → 5beta-cholestane-3alpha,7alpha,26-triol [mitochondria]. MAR01774, no gene assigned. PMID 12543708. Closed in the default model.
- chenodiol [cytosol] ⇌ chenodiol [endoplasmic reticulum]. MAR01854, no gene assigned. PMID 15975683.
- 2 ATP [peroxisome] + 2 H2O [peroxisome] + taurocholate [peroxisome] → 2 ADP [peroxisome] + 2 H+ [peroxisome] + 2 Pi [peroxisome] + taurocholate [extracellular]. MAR01857, no gene assigned. PMID 12663868, 14716480, 15209530, 15297262, 1599411, 17416343, 9068608.
- Na+ [extracellular] + taurocholate [extracellular] → Na+ [cytosol] + taurocholate [cytosol]. MAR01855, encoded by SLC10A1. PMID 6469982. Closed in the default model.
- taurocholate [extracellular] → taurocholate [cytosol]. Bile Acid Intracellular Transport (EC 6.2.1.5), no gene assigned. Closed in the default model.
- ATP [cytosol] + H2O [cytosol] + taurocholate [extracellular] → ADP [cytosol] + H+ [cytosol] + Pi [cytosol] + taurocholate [cytosol]. Bile Acid Transport by ABCa8, encoded by ABCA8.
- 2 ATP [peroxisome] + 2 H2O [peroxisome] + taurochenodeoxycholate [peroxisome] → 2 ADP [peroxisome] + 2 H+ [peroxisome] + 2 Pi [peroxisome] + taurochenodeoxycholate [extracellular]. MAR01861, no gene assigned. PMID 15297262, 17416343. Closed in the default model.
- taurochenodeoxycholate [extracellular] → taurochenodeoxycholate [cytosol]. Bile Acid Intracellular Transport (EC 4.2.1.17), no gene assigned. Closed in the default model.
- NADH [mitochondria] + NADP+ [mitochondria] + H+ [inner mitochondria] → H+ [mitochondria] + NAD+ [mitochondria] + NADPH [mitochondria]. MAR04271 (EC 1.6.1.1, 1.6.1.2), encoded by NNT. PMID 10216162, 12223207.
- 1-acylglycerol-chylomicron pool [extracellular] → 1-acylglycerol-chylomicron pool [cytosol]. MAR00004, no gene assigned.
- NEFA blood pool in → 0.0048 (10Z)-heptadecenoic acid + 0.0016 (11Z,14Z)-eicosadienoic acid + 0.0016 (11Z,14Z,17Z)-eicosatrienoic acid + 0.0001 (13Z)-eicosenoic acid + 0.0001 (13Z)-octadecenoic acid + 0.0001 (13Z,16Z)-docosadienoic acid + 0.0001 (4Z,7Z,10Z,13Z,16Z)-DPA + 0.0001 (6Z,9Z)-octadecadienoic acid + 0.0001 (6Z,9Z,12Z,15Z,18Z)-TPA + 0.0001 (6Z,9Z,12Z,15Z,18Z,21Z)-THA + 0.0001 (7Z)-octadecenoic acid + 0.0001 (7Z)-tetradecenoic acid + 0.0001 (9E)-tetradecenoic acid + 0.0001 (9Z,12Z,15Z,18Z)-TTA + 0.0001 (9Z,12Z,15Z,18Z,21Z)-TPA + 0.0001 10,13,16,19-docosatetraenoic acid + 0.0001 10,13,16-docosatriynoic acid + 0.0001 12,15,18,21-tetracosatetraenoic acid + 0.0001 13,16,19-docosatrienoic acid + 0.0001 7-palmitoleic acid + 0.0001 8,11-eicosadienoic acid + 0.0001 9-eicosenoic acid + 0.0001 9-heptadecylenic acid + 0.0017 adrenic acid + 0.0137 arachidonate + 0.0007 behenic acid + 0.0005 cerotic acid + 0.0001 cis-cetoleic acid + 0.0002 cis-erucic acid + 0.0001 cis-gondoic acid + 0.0001 cis-vaccenic acid + 0.0046 DHA + 0.0025 dihomo-gamma-linolenate + 0.0019 DPA + 0.0011 eicosanoate + 0.0001 elaidate + 0.002 EPA + 0.0048 gamma-linolenate + 0.0001 henicosanoic acid + 0.0034 lauric acid + 0.0012 lignocerate + 0.071 linoleate + 0.0005 linolenate + 0.0056 margaric acid + 0.0005 mead acid + 0.0283 myristic acid + 0.0003 nervonic acid + 0.0001 nonadecylic acid + 0.3746 oleate + 0.0001 omega-3-arachidonic acid + 0.2949 palmitate + 0.0686 palmitolate + 0.003 pentadecylic acid + 0.0001 physeteric acid + 0.1031 stearate + 0.0001 stearidonic acid + 0.0002 tricosanoic acid + 0.0001 tridecylic acid + 0.0001 ximenic acid in the extracellular. MAR00015, no gene assigned. Closed in the default model.
- (10Z)-heptadecenoic acid [extracellular] → (10Z)-heptadecenoic acid [cytosol]. MAR00240, encoded by SLC27A6 or FABP3 or SLC27A1 or CD36 or SLC27A3 or FABP2 or FABP1 or FABP7 or FABP5 or SLC27A4 or FABP6 or FABP4 or FABP12 or FABP9.
- (10Z)-heptadecenoic acid [cytosol] + ATP [cytosol] + H2O [cytosol] → (10Z)-heptadecenoic acid [extracellular] + ADP [cytosol] + H+ [cytosol] + Pi [cytosol]. MAR00243, encoded by ABCA1.
- (11Z,14Z)-eicosadienoic acid [extracellular] → (11Z,14Z)-eicosadienoic acid [cytosol]. MAR00428, encoded by SLC27A6 or FABP3 or SLC27A1 or CD36 or SLC27A3 or FABP2 or FABP1 or FABP7 or FABP5 or SLC27A4 or FABP6 or FABP4 or FABP12 or FABP9.
- (11Z,14Z)-eicosadienoic acid [cytosol] + ATP [cytosol] + H2O [cytosol] → (11Z,14Z)-eicosadienoic acid [extracellular] + ADP [cytosol] + H+ [cytosol] + Pi [cytosol]. MAR00431, encoded by ABCA1.
- (11Z,14Z,17Z)-eicosatrienoic acid [extracellular] → (11Z,14Z,17Z)-eicosatrienoic acid [cytosol]. MAR00380, encoded by SLC27A6 or FABP3 or SLC27A1 or CD36 or SLC27A3 or FABP2 or FABP1 or FABP7 or FABP5 or SLC27A4 or FABP6 or FABP4 or FABP12 or FABP9.
- (11Z,14Z,17Z)-eicosatrienoic acid [cytosol] + ATP [cytosol] + H2O [cytosol] → (11Z,14Z,17Z)-eicosatrienoic acid [extracellular] + ADP [cytosol] + H+ [cytosol] + Pi [cytosol]. MAR00383, encoded by ABCA1.
- (13Z)-eicosenoic acid [extracellular] → (13Z)-eicosenoic acid [cytosol]. MAR00288, encoded by SLC27A6 or FABP3 or SLC27A1 or CD36 or SLC27A3 or FABP2 or FABP1 or FABP7 or FABP5 or SLC27A4 or FABP6 or FABP4 or FABP12 or FABP9.
- (13Z)-eicosenoic acid [cytosol] + ATP [cytosol] + H2O [cytosol] → (13Z)-eicosenoic acid [extracellular] + ADP [cytosol] + H+ [cytosol] + Pi [cytosol]. MAR00291, encoded by ABCA1.
- (13Z)-octadecenoic acid [extracellular] → (13Z)-octadecenoic acid [cytosol]. MAR00254, encoded by SLC27A6 or FABP3 or SLC27A1 or CD36 or SLC27A3 or FABP2 or FABP1 or FABP7 or FABP5 or SLC27A4 or FABP6 or FABP4 or FABP12 or FABP9. Closed in the default model.
- (13Z)-octadecenoic acid [cytosol] + ATP [cytosol] + H2O [cytosol] → (13Z)-octadecenoic acid [extracellular] + ADP [cytosol] + H+ [cytosol] + Pi [cytosol]. MAR00257, encoded by ABCA1.
- (13Z,16Z)-docosadienoic acid [extracellular] → (13Z,16Z)-docosadienoic acid [cytosol]. MAR00432, encoded by SLC27A6 or FABP3 or SLC27A1 or CD36 or SLC27A3 or FABP2 or FABP1 or FABP7 or FABP5 or SLC27A4 or FABP6 or FABP4 or FABP12 or FABP9.
- (13Z,16Z)-docosadienoic acid [cytosol] + ATP [cytosol] + H2O [cytosol] → (13Z,16Z)-docosadienoic acid [extracellular] + ADP [cytosol] + H+ [cytosol] + Pi [cytosol]. MAR00435, encoded by ABCA1.
- (4Z,7Z,10Z,13Z,16Z)-DPA [extracellular] → (4Z,7Z,10Z,13Z,16Z)-DPA [cytosol]. MAR00424, encoded by SLC27A6 or FABP3 or SLC27A1 or CD36 or SLC27A3 or FABP2 or FABP1 or FABP7 or FABP5 or SLC27A4 or FABP6 or FABP4 or FABP12 or FABP9.
- (4Z,7Z,10Z,13Z,16Z)-DPA [cytosol] + ATP [cytosol] + H2O [cytosol] → (4Z,7Z,10Z,13Z,16Z)-DPA [extracellular] + ADP [cytosol] + H+ [cytosol] + Pi [cytosol]. MAR00427, encoded by ABCA1.
- (6Z,9Z)-octadecadienoic acid [extracellular] → (6Z,9Z)-octadecadienoic acid [cytosol]. MAR00274, encoded by SLC27A6 or FABP3 or SLC27A1 or CD36 or SLC27A3 or FABP2 or FABP1 or FABP7 or FABP5 or SLC27A4 or FABP6 or FABP4 or FABP12 or FABP9.
- (6Z,9Z)-octadecadienoic acid [cytosol] + ATP [cytosol] + H2O [cytosol] → (6Z,9Z)-octadecadienoic acid [extracellular] + ADP [cytosol] + H+ [cytosol] + Pi [cytosol]. MAR00277, encoded by ABCA1.
- (6Z,9Z,12Z,15Z,18Z)-TPA [extracellular] → (6Z,9Z,12Z,15Z,18Z)-TPA [cytosol]. MAR00420, encoded by SLC27A6 or FABP3 or SLC27A1 or CD36 or SLC27A3 or FABP2 or FABP1 or FABP7 or FABP5 or SLC27A4 or FABP6 or FABP4 or FABP12 or FABP9.
- (6Z,9Z,12Z,15Z,18Z)-TPA [cytosol] + ATP [cytosol] + H2O [cytosol] → (6Z,9Z,12Z,15Z,18Z)-TPA [extracellular] + ADP [cytosol] + H+ [cytosol] + Pi [cytosol]. MAR00423, encoded by ABCA1.
- (6Z,9Z,12Z,15Z,18Z,21Z)-THA [extracellular] → (6Z,9Z,12Z,15Z,18Z,21Z)-THA [cytosol]. MAR00372, encoded by SLC27A6 or FABP3 or SLC27A1 or CD36 or SLC27A3 or FABP2 or FABP1 or FABP7 or FABP5 or SLC27A4 or FABP6 or FABP4 or FABP12 or FABP9.
- (6Z,9Z,12Z,15Z,18Z,21Z)-THA [cytosol] + ATP [cytosol] + H2O [cytosol] → (6Z,9Z,12Z,15Z,18Z,21Z)-THA [extracellular] + ADP [cytosol] + H+ [cytosol] + Pi [cytosol]. MAR00375, encoded by ABCA1.
- (7Z)-octadecenoic acid [extracellular] → (7Z)-octadecenoic acid [cytosol]. MAR00270, encoded by SLC27A6 or FABP3 or SLC27A1 or CD36 or SLC27A3 or FABP2 or FABP1 or FABP7 or FABP5 or SLC27A4 or FABP6 or FABP4 or FABP12 or FABP9. Closed in the default model.
- (7Z)-octadecenoic acid [cytosol] + ATP [cytosol] + H2O [cytosol] → (7Z)-octadecenoic acid [extracellular] + ADP [cytosol] + H+ [cytosol] + Pi [cytosol]. MAR00273, encoded by ABCA1.
- (7Z)-tetradecenoic acid [extracellular] → (7Z)-tetradecenoic acid [cytosol]. MAR00203, encoded by SLC27A6 or FABP3 or SLC27A1 or CD36 or SLC27A3 or FABP2 or FABP1 or FABP7 or FABP5 or SLC27A4 or FABP6 or FABP4 or FABP12 or FABP9.
- (7Z)-tetradecenoic acid [cytosol] + ATP [cytosol] + H2O [cytosol] → (7Z)-tetradecenoic acid [extracellular] + ADP [cytosol] + H+ [cytosol] + Pi [cytosol]. MAR00207, encoded by ABCA1.
- (9E)-tetradecenoic acid [extracellular] → (9E)-tetradecenoic acid [cytosol]. MAR00199, encoded by SLC27A6 or FABP3 or SLC27A1 or CD36 or SLC27A3 or FABP2 or FABP1 or FABP7 or FABP5 or SLC27A4 or FABP6 or FABP4 or FABP12 or FABP9. Closed in the default model.
- (9E)-tetradecenoic acid [cytosol] + ATP [cytosol] + H2O [cytosol] → (9E)-tetradecenoic acid [extracellular] + ADP [cytosol] + H+ [cytosol] + Pi [cytosol]. MAR00202, encoded by ABCA1.
- (9Z,12Z,15Z,18Z)-TTA [extracellular] → (9Z,12Z,15Z,18Z)-TTA [cytosol]. MAR00416, encoded by SLC27A6 or FABP3 or SLC27A1 or CD36 or SLC27A3 or FABP2 or FABP1 or FABP7 or FABP5 or SLC27A4 or FABP6 or FABP4 or FABP12 or FABP9.
- (9Z,12Z,15Z,18Z)-TTA [cytosol] + ATP [cytosol] + H2O [cytosol] → (9Z,12Z,15Z,18Z)-TTA [extracellular] + ADP [cytosol] + H+ [cytosol] + Pi [cytosol]. MAR00419, encoded by ABCA1.
- (9Z,12Z,15Z,18Z,21Z)-TPA [extracellular] → (9Z,12Z,15Z,18Z,21Z)-TPA [cytosol]. MAR00368, encoded by SLC27A6 or FABP3 or SLC27A1 or CD36 or SLC27A3 or FABP2 or FABP1 or FABP7 or FABP5 or SLC27A4 or FABP6 or FABP4 or FABP12 or FABP9.
- (9Z,12Z,15Z,18Z,21Z)-TPA [cytosol] + ATP [cytosol] + H2O [cytosol] → (9Z,12Z,15Z,18Z,21Z)-TPA [extracellular] + ADP [cytosol] + H+ [cytosol] + Pi [cytosol]. MAR00371, encoded by ABCA1.
- 10,13,16,19-docosatetraenoic acid [extracellular] → 10,13,16,19-docosatetraenoic acid [cytosol]. MAR00388, encoded by SLC27A6 or FABP3 or SLC27A1 or CD36 or SLC27A3 or FABP2 or FABP1 or FABP7 or FABP5 or SLC27A4 or FABP6 or FABP4 or FABP12 or FABP9.
- 10,13,16,19-docosatetraenoic acid [cytosol] + ATP [cytosol] + H2O [cytosol] → 10,13,16,19-docosatetraenoic acid [extracellular] + ADP [cytosol] + H+ [cytosol] + Pi [cytosol]. MAR00391, encoded by ABCA1.
- 10,13,16-docosatriynoic acid [extracellular] → 10,13,16-docosatriynoic acid [cytosol]. MAR00436, encoded by SLC27A6 or FABP3 or SLC27A1 or CD36 or SLC27A3 or FABP2 or FABP1 or FABP7 or FABP5 or SLC27A4 or FABP6 or FABP4 or FABP12 or FABP9. Closed in the default model.
- 10,13,16-docosatriynoic acid [cytosol] + ATP [cytosol] + H2O [cytosol] → 10,13,16-docosatriynoic acid [extracellular] + ADP [cytosol] + H+ [cytosol] + Pi [cytosol]. MAR00439, encoded by ABCA1.
- 12,15,18,21-tetracosatetraenoic acid [extracellular] → 12,15,18,21-tetracosatetraenoic acid [cytosol]. MAR00392, encoded by SLC27A6 or FABP3 or SLC27A1 or CD36 or SLC27A3 or FABP2 or FABP1 or FABP7 or FABP5 or SLC27A4 or FABP6 or FABP4 or FABP12 or FABP9. Closed in the default model.
- 12,15,18,21-tetracosatetraenoic acid [cytosol] + ATP [cytosol] + H2O [cytosol] → 12,15,18,21-tetracosatetraenoic acid [extracellular] + ADP [cytosol] + H+ [cytosol] + Pi [cytosol]. MAR00395, encoded by ABCA1.
- 13,16,19-docosatrienoic acid [extracellular] → 13,16,19-docosatrienoic acid [cytosol]. MAR00384, encoded by SLC27A6 or FABP3 or SLC27A1 or CD36 or SLC27A3 or FABP2 or FABP1 or FABP7 or FABP5 or SLC27A4 or FABP6 or FABP4 or FABP12 or FABP9.
- 13,16,19-docosatrienoic acid [cytosol] + ATP [cytosol] + H2O [cytosol] → 13,16,19-docosatrienoic acid [extracellular] + ADP [cytosol] + H+ [cytosol] + Pi [cytosol]. MAR00387, encoded by ABCA1.
- 7-palmitoleic acid [extracellular] → 7-palmitoleic acid [cytosol]. MAR00232, encoded by SLC27A6 or FABP3 or SLC27A1 or CD36 or SLC27A3 or FABP2 or FABP1 or FABP7 or FABP5 or SLC27A4 or FABP6 or FABP4 or FABP12 or FABP9. Closed in the default model.
- 7-palmitoleic acid [cytosol] + ATP [cytosol] + H2O [cytosol] → 7-palmitoleic acid [extracellular] + ADP [cytosol] + H+ [cytosol] + Pi [cytosol]. MAR00235, encoded by ABCA1.
- 8,11-eicosadienoic acid [extracellular] → 8,11-eicosadienoic acid [cytosol]. MAR00300, encoded by SLC27A6 or FABP3 or SLC27A1 or CD36 or SLC27A3 or FABP2 or FABP1 or FABP7 or FABP5 or SLC27A4 or FABP6 or FABP4 or FABP12 or FABP9.
- 8,11-eicosadienoic acid [cytosol] + ATP [cytosol] + H2O [cytosol] → 8,11-eicosadienoic acid [extracellular] + ADP [cytosol] + H+ [cytosol] + Pi [cytosol]. MAR00303, encoded by ABCA1.
- 9-eicosenoic acid [extracellular] → 9-eicosenoic acid [cytosol]. MAR00296, encoded by SLC27A6 or FABP3 or SLC27A1 or CD36 or SLC27A3 or FABP2 or FABP1 or FABP7 or FABP5 or SLC27A4 or FABP6 or FABP4 or FABP12 or FABP9.
- 9-eicosenoic acid [cytosol] + ATP [cytosol] + H2O [cytosol] → 9-eicosenoic acid [extracellular] + ADP [cytosol] + H+ [cytosol] + Pi [cytosol]. MAR00299, encoded by ABCA1.
- 9-heptadecylenic acid [extracellular] → 9-heptadecylenic acid [cytosol]. MAR00244, encoded by SLC27A6 or FABP3 or SLC27A1 or CD36 or SLC27A3 or FABP2 or FABP1 or FABP7 or FABP5 or SLC27A4 or FABP6 or FABP4 or FABP12 or FABP9.
- 9-heptadecylenic acid [cytosol] + ATP [cytosol] + H2O [cytosol] → 9-heptadecylenic acid [extracellular] + ADP [cytosol] + H+ [cytosol] + Pi [cytosol]. MAR00247, encoded by ABCA1.
- adrenic acid [extracellular] → adrenic acid [cytosol]. MAR00412, encoded by SLC27A6 or FABP3 or SLC27A1 or CD36 or SLC27A3 or FABP2 or FABP1 or FABP7 or FABP5 or SLC27A4 or FABP6 or FABP4 or FABP12 or FABP9.
- adrenic acid [cytosol] + ATP [cytosol] + H2O [cytosol] → ADP [cytosol] + adrenic acid [extracellular] + H+ [cytosol] + Pi [cytosol]. MAR00415, encoded by ABCA1.
- adrenic acid [extracellular] + Na+ [extracellular] → adrenic acid [cytosol] + Na+ [cytosol]. MAR08944 (EC 6.2.1.-), encoded by SLC27A6 or SLC27A1 or SLC27A3 or SLC27A4. Closed in the default model.
- behenic acid [extracellular] → behenic acid [cytosol]. MAR00312, encoded by SLC27A6 or FABP3 or SLC27A1 or CD36 or SLC27A3 or FABP2 or FABP1 or FABP7 or FABP5 or SLC27A4 or FABP6 or FABP4 or FABP12 or FABP9.
- ATP [cytosol] + behenic acid [cytosol] + H2O [cytosol] → ADP [cytosol] + behenic acid [extracellular] + H+ [cytosol] + Pi [cytosol]. MAR00317, encoded by ABCA1.
- cerotic acid [extracellular] → cerotic acid [cytosol]. MAR00340, encoded by SLC27A6 or FABP3 or SLC27A1 or CD36 or SLC27A3 or FABP2 or FABP1 or FABP7 or FABP5 or SLC27A4 or FABP6 or FABP4 or FABP12 or FABP9.
- ATP [cytosol] + cerotic acid [cytosol] + H2O [cytosol] → ADP [cytosol] + cerotic acid [extracellular] + H+ [cytosol] + Pi [cytosol]. MAR00343, encoded by ABCA1.
- cis-cetoleic acid [extracellular] → cis-cetoleic acid [cytosol]. MAR00322, encoded by SLC27A6 or FABP3 or SLC27A1 or CD36 or SLC27A3 or FABP2 or FABP1 or FABP7 or FABP5 or SLC27A4 or FABP6 or FABP4 or FABP12 or FABP9.
- ATP [cytosol] + cis-cetoleic acid [cytosol] + H2O [cytosol] → ADP [cytosol] + cis-cetoleic acid [extracellular] + H+ [cytosol] + Pi [cytosol]. MAR00325, encoded by ABCA1.
- cis-erucic acid [extracellular] → cis-erucic acid [cytosol]. MAR00318, encoded by SLC27A6 or FABP3 or SLC27A1 or CD36 or SLC27A3 or FABP2 or FABP1 or FABP7 or FABP5 or SLC27A4 or FABP6 or FABP4 or FABP12 or FABP9.
- ATP [cytosol] + cis-erucic acid [cytosol] + H2O [cytosol] → ADP [cytosol] + cis-erucic acid [extracellular] + H+ [cytosol] + Pi [cytosol]. MAR00321, encoded by ABCA1.
- cis-gondoic acid [extracellular] → cis-gondoic acid [cytosol]. MAR00292, encoded by SLC27A6 or FABP3 or SLC27A1 or CD36 or SLC27A3 or FABP2 or FABP1 or FABP7 or FABP5 or SLC27A4 or FABP6 or FABP4 or FABP12 or FABP9.
- ATP [cytosol] + cis-gondoic acid [cytosol] + H2O [cytosol] → ADP [cytosol] + cis-gondoic acid [extracellular] + H+ [cytosol] + Pi [cytosol]. MAR00295, encoded by ABCA1.
- ATP [cytosol] + cis-gondoic acid [extracellular] + H2O [cytosol] → ADP [cytosol] + cis-gondoic acid [cytosol] + H+ [cytosol] + Pi [cytosol]. Transport of 11-Cis-Eicosenoate, Active, encoded by SLC27A5 or SLC27A6 or SLC27A1 or SLC27A2 or SLC27A3 or SLC27A4. PMID 16868315, 17901542, 16357361, 17495600. Closed in the default model.
- cis-vaccenic acid [extracellular] → cis-vaccenic acid [cytosol]. MAR00258, encoded by SLC27A6 or FABP3 or SLC27A1 or CD36 or SLC27A3 or FABP2 or FABP1 or FABP7 or FABP5 or SLC27A4 or FABP6 or FABP4 or FABP12 or FABP9. Closed in the default model.
- ATP [cytosol] + cis-vaccenic acid [cytosol] + H2O [cytosol] → ADP [cytosol] + cis-vaccenic acid [extracellular] + H+ [cytosol] + Pi [cytosol]. MAR00261, encoded by ABCA1.
- DHA [extracellular] → DHA [cytosol]. MAR00376, encoded by SLC27A6 or FABP3 or SLC27A1 or CD36 or SLC27A3 or FABP2 or FABP1 or FABP7 or FABP5 or SLC27A4 or FABP6 or FABP4 or FABP12 or FABP9. Closed in the default model.
- ATP [cytosol] + DHA [cytosol] + H2O [cytosol] → ADP [cytosol] + DHA [extracellular] + H+ [cytosol] + Pi [cytosol]. MAR00379, encoded by ABCA1.
- DHA [extracellular] + Na+ [extracellular] → DHA [cytosol] + Na+ [cytosol]. MAR08945 (EC 6.2.1.-), encoded by SLC27A6 or SLC27A1 or SLC27A3 or SLC27A4. Closed in the default model.
- DPA [extracellular] → DPA [cytosol]. MAR00364, encoded by SLC27A6 or FABP3 or SLC27A1 or CD36 or SLC27A3 or FABP2 or FABP1 or FABP7 or FABP5 or SLC27A4 or FABP6 or FABP4 or FABP12 or FABP9.
- ATP [cytosol] + DPA [cytosol] + H2O [cytosol] → ADP [cytosol] + DPA [extracellular] + H+ [cytosol] + Pi [cytosol]. MAR00367, encoded by ABCA1.
- eicosanoate [extracellular] → eicosanoate [cytosol]. MAR00282, encoded by SLC27A6 or FABP3 or SLC27A1 or CD36 or SLC27A3 or FABP2 or FABP1 or FABP7 or FABP5 or SLC27A4 or FABP6 or FABP4 or FABP12 or FABP9.
- ATP [cytosol] + eicosanoate [cytosol] + H2O [cytosol] → ADP [cytosol] + eicosanoate [extracellular] + H+ [cytosol] + Pi [cytosol]. MAR00287, encoded by ABCA1.
- eicosanoate [extracellular] + Na+ [extracellular] → eicosanoate [cytosol] + Na+ [cytosol]. MAR08942 (EC 6.2.1.-), encoded by SLC27A6 or SLC27A1 or SLC27A3 or SLC27A4. Closed in the default model.
- ATP [cytosol] + CoA [cytosol] + eicosanoate [extracellular] → AMP [cytosol] + eicosanoyl-CoA [cytosol] + PPi [cytosol]. Uptake of Arachidate, no gene assigned. PMID 10518211, 20086080, 12856180, 26635907. Closed in the default model.
- eicosanoyl-CoA [cytosol] ⇌ eicosanoyl-CoA [peroxisome]. Fatty Acid Intracellular Transport, no gene assigned.
- elaidate [extracellular] → elaidate [cytosol]. MAR00266, encoded by SLC27A6 or FABP3 or SLC27A1 or CD36 or SLC27A3 or FABP2 or FABP1 or FABP7 or FABP5 or SLC27A4 or FABP6 or FABP4 or FABP12 or FABP9. PMID 12856180, 12883891, 11023036, 1554704, 18021224, 4553030, 793184, 8725559, 8781017, 12739169. Closed in the default model.
- ATP [cytosol] + elaidate [cytosol] + H2O [cytosol] → ADP [cytosol] + elaidate [extracellular] + H+ [cytosol] + Pi [cytosol]. MAR00269, encoded by ABCA1. PMID 16858612.
- EPA [extracellular] → EPA [cytosol]. MAR00360, encoded by SLC27A6 or FABP3 or SLC27A1 or CD36 or SLC27A3 or FABP2 or FABP1 or FABP7 or FABP5 or SLC27A4 or FABP6 or FABP4 or FABP12 or FABP9.
- ATP [cytosol] + EPA [cytosol] + H2O [cytosol] → ADP [cytosol] + EPA [extracellular] + H+ [cytosol] + Pi [cytosol]. MAR00363, encoded by ABCA1.
- EPA [cytosol] ⇌ EPA [peroxisome]. MAR02575, no gene assigned.
- EPA [cytosol] ⇌ EPA [nucleus]. MAR02564, no gene assigned.
- EPA + H+ + NADPH + O2 → (18R)-HEPE + H2O + NADP+ in the cytosol. MAR02585 (EC 1.14.99.1), encoded by PTGS2 or PTGS1.
- (18R)-HEPE [cytosol] + ATP [cytosol] + H2O [cytosol] → ADP [cytosol] + H+ [cytosol] + Pi [cytosol] + (18R)-HEPE [extracellular]. Transport (ATP-Dependent) into Extracellular Space (EC 3.6.3.44), encoded by ABCC1 or ABCC4. PMID 18353444, 23945567.
- EPA [cytosol] ⇌ EPA [endoplasmic reticulum]. MAR02569, no gene assigned.
- henicosanoic acid [extracellular] → henicosanoic acid [cytosol]. MAR00308, encoded by SLC27A6 or FABP3 or SLC27A1 or CD36 or SLC27A3 or FABP2 or FABP1 or FABP7 or FABP5 or SLC27A4 or FABP6 or FABP4 or FABP12 or FABP9.
- ATP [cytosol] + H2O [cytosol] + henicosanoic acid [cytosol] → ADP [cytosol] + H+ [cytosol] + henicosanoic acid [extracellular] + Pi [cytosol]. MAR00311, encoded by ABCA1.
- lauric acid [extracellular] → lauric acid [cytosol]. MAR00187, encoded by SLC27A6 or FABP3 or SLC27A1 or CD36 or SLC27A3 or FABP2 or FABP1 or FABP7 or FABP5 or SLC27A4 or FABP6 or FABP4 or FABP12 or FABP9. PMID 12856180, 12883891, 11023036, 1554704, 18021224, 4553030, 793184, 8725559, 8781017, 12739169. Closed in the default model.
- ATP [cytosol] + H2O [cytosol] + lauric acid [cytosol] → ADP [cytosol] + H+ [cytosol] + lauric acid [extracellular] + Pi [cytosol]. MAR00190, encoded by CA12 or CA2 or CA9 or CA14 or CA6 or CA1 or NAE1 or CA3 or ABCA1 or AP1G1 or CA4 or CA7 or CA5B or CA5A or CA8 or CA13. PMID 16858612.
- lignocerate [extracellular] → lignocerate [cytosol]. MAR00330, encoded by SLC27A6 or FABP3 or SLC27A1 or CD36 or SLC27A3 or FABP2 or FABP1 or FABP7 or FABP5 or SLC27A4 or FABP6 or FABP4 or FABP12 or FABP9. PMID 12856180, 12883891, 11023036, 1554704, 18021224, 4553030, 793184, 8725559, 8781017, 12739169. Closed in the default model.
- ATP [cytosol] + H2O [cytosol] + lignocerate [cytosol] → ADP [cytosol] + H+ [cytosol] + lignocerate [extracellular] + Pi [cytosol]. MAR00335, encoded by ABCA1. PMID 16858612.
- lignocerate [extracellular] + Na+ [extracellular] → lignocerate [cytosol] + Na+ [cytosol]. MAR08946 (EC 6.2.1.-), encoded by SLC27A6 or SLC27A1 or SLC27A3 or SLC27A4. Closed in the default model.
- ATP [cytosol] + CoA [cytosol] + lignocerate [extracellular] → AMP [cytosol] + PPi [cytosol] + tetracosanoyl-CoA [cytosol]. Lignocerate Transport by FATP, encoded by SLC27A1 or SLC27A2.
- tetracosanoyl-CoA [cytosol] ⇌ tetracosanoyl-CoA [peroxisome]. MAR03019, encoded by ABCD1.
- ATP [cytosol] + H2O [cytosol] + tetracosanoyl-CoA [cytosol] → ADP [cytosol] + H+ [cytosol] + Pi [cytosol] + tetracosanoyl-CoA [peroxisome]. Transport of Lignocericyl Coenzyme A from Cytosol to Peroxisome., encoded by ABCD1 and ABCD2. PMID 17039367, 11248239, 18854420.